One subsystem of AGORA2 Erysipelotrichaceae nov ERR1022369, a genome-scale metabolic model of Erysipelotrichaceae nov ERR1022369, version 2.01: 4 reactions and 3 genes.

1. Dimethylallyltranstransferase, EC 2.5.1.1
   Dimethylallyl diphosphate + Isopentenyl diphosphate → Geranyl diphosphate + Diphosphate  (cytosol)
   Genes: unknown genes and ERR1022369.contigs.RAST.CDS.3633
   Rhea 22411; KEGG R01658; MetaNetX MNXR97512

2. Geranyltranstransferase, EC 2.5.1.10
   Geranyl diphosphate + Isopentenyl diphosphate → Farnesyl diphosphate + Diphosphate  (cytosol)
   Genes: unknown genes and ERR1022369.contigs.RAST.CDS.3633
   Rhea 19364; KEGG R02003; MetaNetX MNXR99634

3. Farnesyltranstransferase, EC 2.5.1.29
   Farnesyl diphosphate + Isopentenyl diphosphate → 2-trans,6-trans,10-trans-geranylgeranyl diphosphate(3-) + Diphosphate  (cytosol)
   Genes: ERR1022369.contigs.RAST.CDS.2419
   MetaNetX MNXR55435

4. Farnesyltranstransferase (Trans, Trans, Cis-Geranylgeranyl Diphosphate-Generating), EC 2.5.1.-
   Farnesyl diphosphate + Isopentenyl diphosphate → Diphosphate + trans,trans,cis-Geranylgeranyl diphosphate  (cytosol)
   Genes: ERR1022369.contigs.RAST.CDS.3733
   MetaNetX MNXR99666

Subsystem: Cholesterol metabolism